Pathway: Oxidative phosphorylation - Peribacillus sp. JNUCC41
KEGG pathway perj00190
Organism: Peribacillus sp. JNUCC41 (Prokaryotes > Bacteria > Bacilli > Peribacillus)
Projected from a reference pathway through KEGG orthologs, so not all of it need apply to this organism.
Class: Metabolism > Energy metabolism

Reactions
- Succinate + Quinone => Fumarate + Hydroquinone. Quinone + Succinate <=> Hydroquinone + Fumarate (R02164, EC 1.3.5.1). Catalysed by succinate dehydrogenase flavoprotein subunit: sdhA (JNUCC41_01065); succinate dehydrogenase iron-sulfur subunit: sdhB (JNUCC41_01060); succinate dehydrogenase cytochrome b subunit: JNUCC41_01070.
- Ubiquinone + NADH + H+ => Ubiquinol + NAD+. Ubiquinone + NADH + H+ + 4 H+ <=> Ubiquinol + NAD+ + 4 H+ (R11945, EC 7.1.1.2). Catalysed by NADH-quinone oxidoreductase subunit A: JNUCC41_08025; NADH-quinone oxidoreductase subunit B: JNUCC41_08020; NADH-quinone oxidoreductase subunit C: JNUCC41_08015; NADH-quinone oxidoreductase subunit D: JNUCC41_08010; NADH-quinone oxidoreductase subunit H: nuoH (JNUCC41_08005); NADH-quinone oxidoreductase subunit I: nuoI (JNUCC41_08000); NADH-quinone oxidoreductase subunit J: JNUCC41_07995; NADH-quinone oxidoreductase subunit K: nuoK (JNUCC41_07990); NADH-quinone oxidoreductase subunit L: nuoL (JNUCC41_07985); NADH-quinone oxidoreductase subunit M: JNUCC41_07980; NADH-quinone oxidoreductase subunit N: nuoN (JNUCC41_07975).

Other genes on the map
- JNUCC41_04315: NADH:quinone reductase (non-electrogenic) [K03885; EC 1.6.5.9]
- JNUCC41_06825: NADH:quinone reductase (non-electrogenic) [K03885; EC 1.6.5.9]
- ppaX (JNUCC41_07480): pyrophosphatase PpaX [K06019; EC 3.6.1.1]
- JNUCC41_08030: F-type H+-transporting ATPase subunit epsilon [K02114]
- atpD (JNUCC41_08035): F0F1 ATP synthase subunit beta [K02112; EC 7.1.2.2, 7.2.2.1]
- JNUCC41_08040: F-type H+-transporting ATPase subunit gamma [K02115]
- atpA (JNUCC41_08045): F0F1 ATP synthase subunit alpha [K02111; EC 7.1.2.2, 7.2.2.1]
- JNUCC41_08050: F-type H+-transporting ATPase subunit delta [K02113]
- atpF (JNUCC41_08055): F0F1 ATP synthase subunit B [K02109]
- atpE (JNUCC41_08060): F0F1 ATP synthase subunit C [K02110]
- atpB (JNUCC41_08065): F0F1 ATP synthase subunit A [K02108]
- qoxA (JNUCC41_11690): cytochrome aa3 quinol oxidase subunit II [K02826; EC 7.1.1.5]
- qoxB (JNUCC41_11695): cytochrome aa3 quinol oxidase subunit I [K02827; EC 7.1.1.5]
- qoxC (JNUCC41_11700): cytochrome aa3 quinol oxidase subunit III [K02828; EC 7.1.1.5]
- qoxD (JNUCC41_11705): cytochrome aa3 quinol oxidase subunit IV [K02829; EC 7.1.1.5]
- JNUCC41_14165: manganese-dependent inorganic pyrophosphatase [K15986; EC 3.6.1.1]
- JNUCC41_16325: heme a synthase [K02259; EC 1.17.99.9]
- JNUCC41_16330: heme o synthase [K02257; EC 2.5.1.141]
- coxB (JNUCC41_16335): cytochrome c oxidase subunit II [K02275; EC 7.1.1.9]
- ctaD (JNUCC41_16340): cytochrome c oxidase subunit I [K02274; EC 7.1.1.9]
- JNUCC41_16345: cytochrome c oxidase subunit III [K02276; EC 7.1.1.9]
- ctaF (JNUCC41_16350): cytochrome c oxidase subunit IVB [K02277; EC 7.1.1.9]
- JNUCC41_17535: NADH:quinone reductase (non-electrogenic) [K03885; EC 1.6.5.9]
- JNUCC41_20850: cytochrome bd ubiquinol oxidase subunit I [K00425; EC 7.1.1.7]
- JNUCC41_20855: cytochrome bd ubiquinol oxidase subunit II [K00426; EC 7.1.1.7]
- qoxD (JNUCC41_23940): cytochrome aa3 quinol oxidase subunit IV [K02829; EC 7.1.1.5]
- qoxC (JNUCC41_23945): cytochrome aa3 quinol oxidase subunit III [K02828; EC 7.1.1.5]
- qoxB (JNUCC41_23950): cytochrome aa3 quinol oxidase subunit I [K02827; EC 7.1.1.5]
- qoxA (JNUCC41_23955): cytochrome aa3 quinol oxidase subunit II [K02826; EC 7.1.1.5]
- JNUCC41_24980: quinol---cytochrome c reductase cytochrome c subunit, bacillus type [K03888; EC 7.1.1.8]
- JNUCC41_24985: quinol---cytochrome c reductase cytochrome b subunit, bacillus type [K03887; EC 7.1.1.8]
- JNUCC41_24990: quinol---cytochrome c reductase iron-sulfur subunit, bacillus type [K03886; EC 7.1.1.8]

Compounds on the reference map, across all species
H2O; ATP; NAD+; NADH; Oxygen; ADP; Orthophosphate; Diphosphate; Succinate; H+; Fumarate; Triphosphate

Modules complete in this genome
- Cytochrome bc1 complex respiratory unit (M00151)
- Cytochrome c oxidase, prokaryotes (M00155)
- Cytochrome aa3-600 menaquinol oxidase (M00416)
- F-type ATPase, prokaryotes and chloroplasts (M00157)
